D-galacturonate degradation I in Blautia producta
Subsystem of YL58 (AGStecher/OMM12-Resource), a genome-scale metabolic model of Blautia producta. It holds 11 reactions and 8 genes.

- Glucuronate ⇌ D-Fructuronate in the cytosol. D-glucuronate aldose-ketose-isomerase (EC 5.3.1.12), encoded by QQQ93911_1. KEGG R01482; MetaNetX MNXR100468.
- beta-D-Glucuronic acid ⇌ D-Fructuronate in the cytosol. D-glucuronate aldose-ketose-isomerase (EC 5.3.1.12), encoded by QQQ93911_1.
- D-Altronate → H2O + 2-keto-3-deoxygluconate in the cytosol. D-altronate hydro-lyase (2-dehydro-3-deoxy-D-gluconate-forming) (EC 4.2.1.7), encoded by QQQ94345_1 or QQQ95430_1. MetaNetX MNXR95791.
- ATP + 2-keto-3-deoxygluconate → H+ + ADP + 2-Keto-3-deoxy-6-phosphogluconate in the cytosol. ATP:2-dehydro-3-deoxy-D-gluconate 6-phosphotransferase (EC 2.7.1.178, 2.7.1.45), encoded by QQQ92325_1. MetaNetX MNXR97216.
- 2-Keto-3-deoxy-6-phosphogluconate ⇌ Pyruvate + Glyceraldehyde3-phosphate in the cytosol. 2-dehydro-3-deoxy-D-gluconate-6-phosphate D-glyceraldehyde-3-phosphate-lyase (EC 4.1.2.55, 4.1.2.14), no gene assigned. KEGG R05605; MetaNetX MNXR97897.
- 2-Dehydro-3-deoxy-D-galactonate 6-phosphate ⇌ Pyruvate + Glyceraldehyde3-phosphate in the cytosol. 2-dehydro-3-deoxy-D-galactonate-6-phosphate D-glyceraldehyde-3-phosphate-lyase (pyruvate-forming) (EC 4.1.2.55, 4.1.2.14), no gene assigned. KEGG R01064; MetaNetX MNXR97220.
- (2R)-2-hydroxy-4-oxopentanedioate ⇌ Pyruvate + Glyoxalate in the cytosol. D-4-Hydroxy-2-oxoglutarate glyoxylate-lyase (EC 4.1.1.112, 4.1.1.3, 7.2.4.2), encoded by QQQ92900_1 and QQQ92901_1.
- ATP + 2-keto-3-deoxygluconate → H+ + ADP + 2-Dehydro-3-deoxy-D-galactonate 6-phosphate in the cytosol. ATP:2-dehydro-3-deoxy-D-gluconate 6-phosphotransferase (EC 2.7.1.178, 2.7.1.45), encoded by QQQ92325_1.
- D-Galacturonate ⇌ D-Tagaturonate in the cytosol. D-Galacturonate aldose-ketose-isomerase (EC 5.3.1.12), encoded by QQQ93911_1. KEGG R01983; MetaNetX MNXR100469.
- NAD + D-Altronate ⇌ H+ + NADH + D-Tagaturonate in the cytosol. D-Altronate:NAD+ 3-oxidoreductase (EC 1.1.1.58), encoded by QQQ93916_1 or QQQ94346_1. KEGG R02555; MetaNetX MNXR104710.
- galacturonate ⇌ D-Tagaturonate in the cytosol. D-Galacturonate aldose-ketose-isomerase (EC 5.3.1.12), encoded by QQQ93911_1.